One subsystem of PJ (cumbof/muODE), a genome-scale metabolic model of an organism or community that the file does not name: 8 reactions and 4 genes.

- 2-Oxoglutarate + L-Aspartate <-> L-Glutamate + Oxaloacetate in the cytosol. L-Aspartate:2-oxoglutarate aminotransferase (EC 2.6.1.1, 2.6.1.57, 2.6.1.27), encoded by CP102285_1_1484 or CP102285_1_3365 or CP102285_1_3614.
- 2-Oxoglutarate + L-Phenylalanine <-> L-Glutamate + Phenylpyruvate in the cytosol. L-Phenylalanine:2-oxoglutarate aminotransferase (EC 2.6.1.1, 2.6.1.57, 2.6.1.27), encoded by CP102285_1_1484 or CP102285_1_3365 or CP102285_1_3614.
- 2-Oxoglutarate + L-Tyrosine <-> L-Glutamate + p-hydroxyphenylpyruvate in the cytosol. L-Tyrosine:2-oxoglutarate aminotransferase (EC 2.6.1.1, 2.6.1.57, 2.6.1.27), encoded by CP102285_1_1484 or CP102285_1_3365 or CP102285_1_3614.
- 2-Oxoglutarate + L-Cysteine <-> L-Glutamate + Mercaptopyruvate in the cytosol. L-Cysteine:2-oxoglutarate aminotransferase (EC 2.6.1.1, 2.6.1.57, 2.6.1.27), encoded by CP102285_1_1484 or CP102285_1_3365 or CP102285_1_3614.
- 2-Oxoglutarate + L-Cysteate <-> L-Glutamate + 3-Sulfopyruvate in the cytosol. L-Cysteate:2-oxoglutarate aminotransferase (EC 2.6.1.1, 2.6.1.57, 2.6.1.27), encoded by CP102285_1_1484 or CP102285_1_3365 or CP102285_1_3614.
- 2-Oxoglutarate + 3-Sulfinoalanine <-> L-Glutamate + 3-Sulfinopyruvate in the cytosol. 3-Sulfino-L-alanine:2-oxoglutarate aminotransferase (EC 2.6.1.1, 2.6.1.57, 2.6.1.27), encoded by CP102285_1_1484 or CP102285_1_3365 or CP102285_1_3614.
- 2-Oxoglutarate + (2S,4R)-2-amino-4-hydroxypentanedioate <-> L-Glutamate + (2R)-2-hydroxy-4-oxopentanedioate in the cytosol. L-erythro-4-Hydroxyglutamate:2-oxoglutarate aminotransferase (EC 2.6.1.1, 2.6.1.57, 2.6.1.27), encoded by CP102285_1_1484 or CP102285_1_3365 or CP102285_1_3614.
- L-Aspartate -> NH3 + Fumarate in the cytosol. L-Aspartate ammonia-lyase (EC 3.5.1.38, 3.5.1.1), encoded by CP102285_1_2172.

Subsystem: L-glutamate degradation II